Rectum.out.p_ctg.gfa.seq.fa.len.circular.fa.160 (ParkinsonLab/ChickenGIT_modeling): adenosine deoxyribonucleotides de novo biosynthesis II
Organism: an organism or community that the file does not name
4 reactions and 2 genes.

1. Anaerobic Adenosine desoxribonucleotide-triphosphate reductase, EC 1.1.98.6
   ATP + H+ + Formate -> H2O + CO2 + dATP  (cytosol)
   Genes: Rectum_out_p_ctg_gfa_seq_fa_len_circular_336250_338415 or Rectum_out_p_ctg_gfa_seq_fa_len_circular_896577_894319

2. Anaerobic Cytosine desoxribonucleotide-triphosphate reductase, EC 1.1.98.6
   H+ + Formate + CTP -> H2O + CO2 + dCTP  (cytosol)
   Genes: Rectum_out_p_ctg_gfa_seq_fa_len_circular_336250_338415 or Rectum_out_p_ctg_gfa_seq_fa_len_circular_896577_894319

3. Anaerobic Guanine desoxribonucleotide-triphosphate reductase, EC 1.1.98.6
   H+ + Formate + GTP -> H2O + CO2 + dGTP  (cytosol)
   Genes: Rectum_out_p_ctg_gfa_seq_fa_len_circular_336250_338415 or Rectum_out_p_ctg_gfa_seq_fa_len_circular_896577_894319

4. Anaerobic Uridine desoxribonucleotide-triphosphate reductase, EC 1.1.98.6
   H+ + Formate + UTP -> H2O + CO2 + dUTP  (cytosol)
   Genes: Rectum_out_p_ctg_gfa_seq_fa_len_circular_336250_338415 or Rectum_out_p_ctg_gfa_seq_fa_len_circular_896577_894319